Glycerolipid metabolism in Gardnerella vaginalis JCP8108
Subsystem of 1261066.4 (emmamglass/bacterialvaginosis_interactions), a genome-scale metabolic model of Gardnerella vaginalis JCP8108. It holds 6 reactions and 8 genes.
The model file names no subsystems; reactions are grouped by the subsystem or pathway that their identifiers have in BiGG, VMH, KEGG or MetaCyc, so a group may be only a fragment of its pathway.
Gene identifiers with a prefix, such as ctet:BN906_02139, appear to be sequence matches in KEGG and can belong to other species.

- Phosphatidylglycerol + Diglucosyl-diacylglycerol <=> Glycerophosphoglycoglycerolipid + 1,2-Diacyl-sn-glycerol in the cytosol. Phosphatidylglycerol:Membrane-Derived-Oligosaccharide-D-Glucose Glycerophosphotransferase (EC 2.7.8.20), encoded by ctet:BN906_02139.
- 1,2-Diacyl-sn-glycerol + UDP-glucose <=> Glcbeta1->3acyl2Gro + UDP in the cytosol. UDPglucose:1,2-diacylglycerol 3-D-glucosyltransferase (EC 2.4.1.157, 2.4.1.336), encoded by mpz:Marpi_0366 or gvg:HMPREF0421_20434.
- ATP + 1,2-Diacyl-sn-glycerol <=> 1,2-diacyl-sn-glycerol 3-phosphate + ADP + H+ in the cytosol. ATP:1,2-diacylglycerol 3-phosphotransferase (EC 2.7.1.107), encoded by apr:Apre_0330 or bdn:BBDE_0462.
- H2O + 1,2-Diacyl-sn-glycerol <=> Glyceride + Carboxylic acid + H+ in the cytosol. Diacylglycerol Acylhydrolase (EC 3.1.1.3, 3.1.1.79), encoded by pbw:D172_005850.
- Triglyceride + H2O <=> 1,2-Diacyl-sn-glycerol + Fatty acid + H+ in the cytosol. Triacylglycerol acylhydrolase (EC 3.1.1.3), encoded by pbw:D172_005850.
- Glycerol-3-phosphate + H2O => Glycerol + Phosphate in the cytosol. Sn-Glycerol-3-Phosphate Phosphohydrolase (EC 3.1.3.21), encoded by goq:ACH46_11765 or gvh:HMPREF9231_0959.

Genes: mpz:Marpi_0366, gvg:HMPREF0421_20434, apr:Apre_0330, bdn:BBDE_0462, ctet:BN906_02139, pbw:D172_005850, goq:ACH46_11765, gvh:HMPREF9231_0959